One subsystem of YL27 (AGStecher/OMM12-Resource), a genome-scale metabolic model of an organism or community that the file does not name: 27 reactions and 4 genes.

1. ATP:D-glucose 6-phosphotransferase, EC 2.7.1.1, 2.7.1.2
   D-Glucose + ATP -> H+ + ADP + D-glucose-6-phosphate  (cytosol)
   Genes: QQR10350_1
   KEGG R00299; MetaNetX MNXR100612

2. D-glucose-6-phosphate aldose-ketose-isomerase, EC 5.3.1.9
   D-glucose-6-phosphate <-> D-fructose-6-phosphate  (cytosol)
   Genes: QQR08260_1
   KEGG R00771; MetaNetX MNXR106678

3. ATP:D-fructose-6-phosphate 1-phosphotransferase, EC 2.7.1.11
   ATP + D-fructose-6-phosphate -> H+ + ADP + D-fructose-1,6-bisphosphate  (cytosol)
   Genes: QQR08139_1
   KEGG R00756; MetaNetX MNXR106666

4. D-fructose-1,6-bisphosphate D-glyceraldehyde-3-phosphate-lyase (glycerone-phosphate-forming), EC 4.1.2.13, 4.1.2.7
   D-fructose-1,6-bisphosphate <-> Glycerone-phosphate + Glyceraldehyde3-phosphate  (cytosol)
   Genes: QQR08656_1
   KEGG R01068; MetaNetX MNXR99459

5. Sedoheptulose 1,7-bisphosphate D-glyceraldehyde-3-phosphate-lyase, EC 4.1.2.13, 4.1.2.7
   Sedoheptulose 1,7-bisphosphate <-> Glycerone-phosphate + D-Erythrose4-phosphate  (cytosol)
   Genes: QQR08656_1
   KEGG R01829; MetaNetX MNXR99461

6. D-Fructose 1-phosphate D-glyceraldehyde-3-phosphate-lyase, EC 4.1.2.13, 4.1.2.7
   D-fructose-1-phosphate <-> Glycerone-phosphate + D-Glyceraldehyde  (cytosol)
   Genes: QQR08656_1
   KEGG R02568; MetaNetX MNXR99460

7. beta-D-fructose-1,6-bisphosphate D-glyceraldehyde-3-phosphate-lyase (glycerone-phosphate-forming), EC 4.1.2.13, 4.1.2.7
   1,6-di-O-phosphonato-beta-D-fructofuranose <-> Glycerone-phosphate + Glyceraldehyde3-phosphate  (cytosol)
   Genes: QQR08656_1

8. CTP:D-fructose-6-phosphate 1-phosphotransferase, EC 2.7.1.11
   CTP + D-fructose-6-phosphate -> H+ + CDP + D-fructose-1,6-bisphosphate  (cytosol)
   Genes: QQR08139_1
   KEGG R00767; MetaNetX MNXR106674

9. UTP:D-fructose-6-phosphate 1-phosphotransferase, EC 2.7.1.11
   UTP + D-fructose-6-phosphate -> H+ + UDP + D-fructose-1,6-bisphosphate  (cytosol)
   Genes: QQR08139_1
   KEGG R00769; MetaNetX MNXR106676

10. ITP:D-fructose-6-phosphate 1-phosphotransferase, EC 2.7.1.11
   ITP + D-fructose-6-phosphate -> H+ + IDP + D-fructose-1,6-bisphosphate  (cytosol)
   Genes: QQR08139_1
   KEGG R00770; MetaNetX MNXR106677

11. beta-D-Glucose 6-phosphate ketol-isomerase, EC 5.3.1.9
   beta-D-Glucose 6-phosphate <-> D-fructose-6-phosphate  (cytosol)
   Genes: QQR08260_1

12. alpha-D-Glucose 6-phosphate ketol-isomerase, EC 5.3.1.9
   D-glucose-6-phosphate <-> beta-D-Glucose 6-phosphate  (cytosol)
   Genes: QQR08260_1

13. ATP:beta-D-glucose 6-phosphotransferase, EC 2.7.1.1, 2.7.1.2
   beta-D-Glucose + ATP -> H+ + ADP + beta-D-Glucose 6-phosphate  (cytosol)
   Genes: QQR10350_1
   KEGG R01600; MetaNetX MNXR107081

14. ATP:Sedoheptulose 7-phosphate 1-phosphotransferase, EC 2.7.1.11
   ATP + Sedoheptulose7-phosphate -> H+ + ADP + Sedoheptulose 1,7-bisphosphate  (cytosol)
   Genes: QQR08139_1
   KEGG R01843; MetaNetX MNXR102510

15. CTP:Sedoheptulose 7-phosphate 1-phosphotransferase, EC 2.7.1.11
   CTP + Sedoheptulose7-phosphate -> H+ + CDP + Sedoheptulose 1,7-bisphosphate  (cytosol)
   Genes: QQR08139_1

16. UTP:Sedoheptulose 7-phosphate 1-phosphotransferase, EC 2.7.1.11
   UTP + Sedoheptulose7-phosphate -> H+ + UDP + Sedoheptulose 1,7-bisphosphate  (cytosol)
   Genes: QQR08139_1

17. ITP:Sedoheptulose 7-phosphate 1-phosphotransferase, EC 2.7.1.11
   ITP + Sedoheptulose7-phosphate -> H+ + IDP + Sedoheptulose 1,7-bisphosphate  (cytosol)
   Genes: QQR08139_1

18. ATP:D-tagatose-6-phosphate 1-phosphotransferase, EC 2.7.1.11
   ATP + D-Tagatose 6-phosphate -> H+ + ADP + D-Tagatose 1,6-biphosphate  (cytosol)
   Genes: QQR08139_1
   KEGG R03236; MetaNetX MNXR102509

19. CTP:D-Tagatose 6-phosphate 1-phosphotransferase, EC 2.7.1.11
   CTP + D-Tagatose 6-phosphate -> H+ + CDP + D-Tagatose 1,6-biphosphate  (cytosol)
   Genes: QQR08139_1
   KEGG R03237; MetaNetX MNXR108039

20. UTP:D-Tagatose 6-phosphate 1-phosphotransferase, EC 2.7.1.11
   UTP + D-Tagatose 6-phosphate -> H+ + UDP + D-Tagatose 1,6-biphosphate  (cytosol)
   Genes: QQR08139_1
   KEGG R03238; MetaNetX MNXR108040

21. ITP:D-Tagatose 6-phosphate 1-phosphotransferase, EC 2.7.1.11
   ITP + D-Tagatose 6-phosphate -> H+ + IDP + D-Tagatose 1,6-biphosphate  (cytosol)
   Genes: QQR08139_1
   KEGG R03239; MetaNetX MNXR108041

22. ATP:alpha-D-glucose 6-phosphotransferase, EC 2.7.1.1, 2.7.1.2
   ATP + ALPHA-D-GLUCOSE -> H+ + ADP + 6-O-phosphonato-alpha-D-glucopyranose  (cytosol)
   Genes: QQR10350_1

23. alpha-D-Glucose 6-phosphate ketol-isomerase, EC 5.3.1.9
   6-O-phosphonato-alpha-D-glucopyranose <-> 6-O-phosphonato-beta-D-fructofuranose  (cytosol)
   Genes: QQR08260_1

24. CTP:D-fructose-6-phosphate 1-phosphotransferase, EC 2.7.1.11
   CTP + 6-O-phosphonato-beta-D-fructofuranose -> H+ + CDP + 1,6-di-O-phosphonato-beta-D-fructofuranose  (cytosol)
   Genes: QQR08139_1

25. UTP:D-fructose-6-phosphate 1-phosphotransferase, EC 2.7.1.11
   UTP + 6-O-phosphonato-beta-D-fructofuranose -> H+ + UDP + 1,6-di-O-phosphonato-beta-D-fructofuranose  (cytosol)
   Genes: QQR08139_1

26. ITP:D-fructose-6-phosphate 1-phosphotransferase, EC 2.7.1.11
   ITP + 6-O-phosphonato-beta-D-fructofuranose -> H+ + IDP + 1,6-di-O-phosphonato-beta-D-fructofuranose  (cytosol)
   Genes: QQR08139_1

27. ATP:D-fructose-6-phosphate 1-phosphotransferase, EC 2.7.1.11
   ATP + 6-O-phosphonato-beta-D-fructofuranose -> H+ + ADP + 1,6-di-O-phosphonato-beta-D-fructofuranose  (cytosol)
   Genes: QQR08139_1

Genes: QQR10350_1, QQR08139_1, QQR08260_1, QQR08656_1

Subsystem: 1,3-propanediol biosynthesis (engineered)